AGORA2 Streptococcus mitis SK579: Reactions with no subsystem
Organism: Streptococcus mitis SK579
12 reactions and 11 genes.

- ADP [cytosol] + 4 H+ [extracellular space] + phosphate [cytosol] -> ATP [cytosol] + H2O [cytosol] + 3 H+ [cytosol]. ATP synthase (four protons for one ATP) (EC 3.6.3.14), encoded by HMPREF1110_RS09745 and unknown gene and HMPREF1110_RS09750 and HMPREF1110_RS09730 and unknown genes and HMPREF1110_RS09735 and HMPREF1110_RS09740. MetaNetX MNXR81785.
- 2 Fe2+ + H+ + NAD+ <-> 2 Fe3+ + NADH in the cytosol. Fe2 NAD oxidoreductase, encoded by HMPREF1110_RS07830. MetaNetX MNXR7459.
- 0.0079397 10-Formyltetrahydrofolate + 0.0079397 2-Demethylmenaquinone 8 + 0.0079397 5-Methyltetrahydrofolate + 0.0079397 acyl carrier protein + 0.0018061 Peptidoglycan polymer (n subunits) + 0.0079397 Adenosylcobalamin + 0.0018061 Anteisoheptadecanoyllipoteichoic acid (n=24), linked, unsubstituted + 0.0018061 Anteisoheptadecanoyllipoteichoic acid (n=24), linked, N-acetyl-D-glucosamine + 0.0018061 Anteisoheptadecanoyllipoteichoic acid (n=24), linked, D-alanine substituted + 0.0018061 Anteisoheptadecanoyllipoteichoic acid (n=24), linked, glucose substituted + 0.26756 L-alanine + 0.0079397 S-Adenosyl-L-methionine + 0.1934 L-arginine + 0.14833 L-asparagine + 0.14833 L-aspartate + 41.2914 ATP + 0.0079397 calcium(2+) + 0.0079397 Chloride + 0.0085871 cardiolipin (tetraoctadecanoyl, n-C18:0) + 0.0085871 cardiolipin (14-methyl-hexadecanoyl, anteiso-C17) + 0.0085871 cardiolipin (15-methyl-hexadecanoyl, iso-C17) + 0.0079397 CoA + 0.0079397 Co2+ + 0.026124 CTP + 0.0079397 Cu2+ + 0.056954 L-cysteine + 0.016153 dATP + 0.010724 dCTP + 0.010724 dGTP + DNA replication + 0.016153 dTTP + 0.0079397 FAD + 0.0079397 Fe2+ + 0.0079397 Fe3+ + 0.261 L-glutamine + 0.261 L-glutamate + 0.40933 Glycine + 0.0018061 glycerol teichoic acid (n=45), linked, unsubstituted + 0.0018061 glycerol teichoic acid (n=45), linked, D-ala substituted + 0.0018061 glycerol teichoic acid (n=45), linked, glucose substituted + 0.0079397 Reduced glutathione + 0.042403 GTP + 41.257 H+ + 0.081948 L-histidine + 0.0018061 Isoheptadecanoyllipoteichoic acid (n=24), linked, unsubstituted + 0.0018061 Isoheptadecanoyllipoteichoic acid (n=24), linked, N-acetyl-D-glucosamine + 0.0018061 Isoheptadecanoyllipoteichoic acid (n=24), linked, D-alanine substituted + 0.0018061 Isoheptadecanoyllipoteichoic acid (n=24), linked, glucose substituted + 0.27043 L-isoleucine + 0.0079397 potassium + 0.34746 L-leucine + 0.3237 L-lysine + 0.1135 L-methionine + 0.0079397 magnesium + 0.0079397 Mn2+ + 0.0079397 Menaquinone 8 + 0.0079397 NAD+ + 0.0079397 NADP+ + 0.0085871 phosphatidylethanolamine (dioctadecanoyl, n-C18:0) + 0.0085871 Phosphatidylethanolamine (14-methyl-hexadecanoyl, anteiso-C17) + 0.0085871 Phosphatidylethanolamine (15-methyl-hexadecanoyl, iso-C17) + 0.0085871 Phosphatidylglycerol (dioctadecanoyl, n-C18:0) + 0.0085871 Phosphatidylglycerol (14-methyl-hexadecanoyl, anteiso-C17) + 0.0085871 Phosphatidylglycerol (15-methyl-hexadecanoyl, iso-C17) + 0.17619 L-phenylalanine + 0.0079397 Protoheme + 0.16103 L-proline + Protein biosynthesis + 0.0079397 Putrescine + 0.0079397 Pyridoxal 5-phosphate + 0.0079397 Ubiquinone-8 + 0.0079397 Riboflavin + RNA transcription + 0.21675 L-serine + 0.0079397 Siroheme + 0.0079397 sulfate + 0.0079397 Spermidine + 0.0018061 Stearoyllipoteichoic acid (n=24), linked, unsubstituted + 0.0018061 Stearoyllipoteichoic acid (n=24), linked, N-acetyl-D-glucosamine + 0.0018061 Stearoyllipoteichoic acid (n=24), linked, D-alanine substituted + 0.0018061 Stearoyllipoteichoic acid (n=24), linked, glucose substituted + 0.0018061 minor teichoic acid (acetylgalactosamine glucose phosphate, n=30) + 0.0079397 5,6,7,8-Tetrahydrofolate + 0.0079397 Thiamine diphosphate + 0.18684 L-threonine + 0.054496 L-tryptophan + 0.11104 L-tyrosine + 0.0018061 Undecaprenyl diphosphate + 0.028225 UTP + 0.30772 L-valine + 0.0079397 Zinc -> 0.0072242 Peptidoglycan polymer (n-1 subunits) + 41.257 ADP + 0.0079397 apoprotein + Produced biomass + 0.0079397 Cobinamide + 0.0079397 5,6-Dimethylbenzimidazole + 45.354 H2O + 41.2491 phosphate + 0.1849 Diphosphate in the cytosol. bio1, no gene assigned.
- H+ + NADH + Riboflavin -> NAD+ + Reduced riboflavin in the cytosol. flavin reductase (NAD) (EC 1.5.1.36, 1.5.1.41), encoded by HMPREF1110_RS10390. MetaNetX MNXR82867.
- Reduced ferredoxin + NADP+ <-> Oxidized ferredoxin + H+ + NADPH in the cytosol. ferredoxin oxidoreductase (EC 1.18.1.2), encoded by WP_000081043.1. MetaNetX MNXR2293.
- H+ + Menaquinone 8 + NADH -> Menaquinol 8 + NAD+ in the cytosol. NADH dehydrogenase (menaquinone-8 & 0 protons) (EC 1.6.5.3), encoded by WP_000259258.1. MetaNetX MNXR83428.
- H+ + NADH + Ubiquinone-8 -> NAD+ + Ubiquinol-8 in the cytosol. NADH dehydrogenase (ubiquinone-8 ) (EC 1.6.5.3), encoded by WP_000259258.1. MetaNetX MNXR83430.
- 4.5 H+ [cytosol] + NADH [cytosol] + Ubiquinone-8 [cytosol] -> 3.5 H+ [extracellular space] + NAD+ [cytosol] + Ubiquinol-8 [cytosol]. NADH dehydrogenase (ubiquinone-8 & 3.5 protons) (EC 1.6.5.3), encoded by WP_000036797.1. MetaNetX MNXR83431.
- 3 H+ [cytosol] + Menaquinone 8 [cytosol] + NADH [cytosol] -> 2 H+ [extracellular space] + Menaquinol 8 [cytosol] + NAD+ [cytosol]. NADH dehydrogenase (menaquinone-8 & 2 protons) (EC 1.6.5.3), encoded by WP_000036797.1. MetaNetX MNXR69516.
- 2-Demethylmenaquinone 8 [cytosol] + 3.8 H+ [cytosol] + NADH [cytosol] -> 2-Demethylmenaquinol 8 [cytosol] + 2.8 H+ [extracellular space] + NAD+ [cytosol]. NADH dehydrogenase (demethylmenaquinone-8 & 2.8 protons) (EC 1.6.5.3), encoded by WP_000036797.1. MetaNetX MNXR69517.
- 2-Demethylmenaquinone 8 + H+ + NADH -> 2-Demethylmenaquinol 8 + NAD+ in the cytosol. NADH dehydrogenase (demethylmenaquinone-8 & 0 protons) (EC 1.6.5.3), encoded by WP_000259258.1. MetaNetX MNXR26765.
- Glycerol 3-phosphate + Chinone <-> Dihydroxyacetone phosphate + Hydroquinone in the cytosol. sn-glycerol 3-phosphate:quinone oxidoreductase, encoded by WP_000415061.1.